Pyrimidine metabolism in Thermosediminibacter oceani DSM 16646
Subsystem of KBase model GCF_000144645.1, a genome-scale metabolic model of Thermosediminibacter oceani DSM 16646. It holds 40 reactions and 24 genes.
The model file names no subsystems; reactions are grouped by the subsystem or pathway that their identifiers have in BiGG, VMH, KEGG or MetaCyc, so a group may be only a fragment of its pathway.

reaction | equation | compartment | EC | gene rule | PMID
ATP:CMP phosphotransferase | ATP + CMP + H+ ⇌ ADP + CDP | cytosol | 2.7.4.14, 2.7.4.25 | TOCE_RS05745 | -
ATP:CDP phosphotransferase | ATP + CDP ⇌ ADP + CTP | cytosol | 2.7.4.6 | TOCE_RS08260 | -
2'-Deoxyuridine 5'-triphosphate:oxydized-thioredoxin 2'-oxidoreductase | CTP + trdrd → H2O + dCTP + trdox | cytosol | 1.17.4.2 | TOCE_RS10005 | -
ATP:dCDP phosphotransferase | ATP + dCDP ⇌ ADP + dCTP | cytosol | 2.7.4.6 | TOCE_RS08260 | -
NADPH:oxidized-thioredoxin oxidoreductase | NADPH + H+ + trdox ⇌ NADP + trdrd | cytosol | 1.6.4.5, 1.8.1.9 | TOCE_RS00795 | -
2'-Deoxyuridine 5'-triphosphate:oxydized-thioredoxin 2'-oxidoreductase | UTP + trdrd → H2O + dUTP + trdox | cytosol | 1.17.4.2 | TOCE_RS10005 | -
ATP:dUDP phosphotransferase | ATP + dUDP ⇌ ADP + dUTP | cytosol | 2.7.4.6 | TOCE_RS08260 | -
dUTP nucleotidohydrolase | H2O + dUTP → PPi + 2 H+ + dUMP | cytosol | 3.6.1.19, 3.6.1.23 | TOCE_RS06135 | -
2'-Deoxyuridine 5'-monophosphate phosphohydrolase | H2O + dUMP → Phosphate + Deoxyuridine | cytosol | 3.1.3.5 | TOCE_RS11705 or TOCE_RS05835 | -
deoxyuridine:orthophosphate 2-deoxy-D-ribosyltransferase | Phosphate + Deoxyuridine ⇌ Uracil + deoxyribose-1-phosphate | cytosol | 2.4.2.1, 2.4.2.23, 2.4.2.3 | (TOCE_RS06975 and TOCE_RS03010) or TOCE_RS03000 | -
uracil hydro-lyase (adding D-ribose 5-phosphate;pseudouridine-5'-phosphate-forming) | Uracil + ribose-5-phosphate → H2O + Pseudouridine 5'-phosphate | cytosol | 3.2.-.-, 4.2.1.70 | (TOCE_RS06160 and TOCE_RS00780) or (TOCE_RS04510 and TOCE_RS05715 and TOCE_RS05055 and TOCE_RS03225) | -
UMP:diphosphate phospho-alpha-D-ribosyltransferase | Uracil + PRPP → PPi + H+ + UMP | cytosol | 2.4.2.9 | TOCE_RS05060 and TOCE_RS10370 | -
Uridine 5'-monophosphate phosphohydrolase | H2O + UMP → Phosphate + Uridine | cytosol | 3.1.3.5 | TOCE_RS11705 | -
Uridine:phosphate alpha-D-ribosyltransferase | Phosphate + Uridine ⇌ Uracil + Ribose 1-phosphate | cytosol | 2.4.2.2, 2.4.2.3 | TOCE_RS03000 | -
Cytidine:orthophosphate alpha-D-ribosyltransferase | Phosphate + Cytidine ⇌ Cytosine + Ribose 1-phosphate | cytosol | 2.4.2.2 | TOCE_RS03000 | -
GTP:uridine 5'-phosphotransferase | GTP + Uridine ⇌ GDP + H+ + UMP | cytosol | 2.7.1.48 | TOCE_RS08045 | -
ATP:uridine 5'-phosphotransferase | ATP + Uridine ⇌ ADP + H+ + UMP | cytosol | 2.7.1.48 | TOCE_RS08045 | -
ITP:uridine 5'-phosphotransferase | ITP + Uridine ⇌ H+ + IDP + UMP | cytosol | 2.7.1.48 | TOCE_RS08045 | -
ITP:cytidine 5'-phosphotransferase | ITP + Cytidine ⇌ CMP + H+ + IDP | cytosol | 2.7.1.48 | TOCE_RS05745 | -
Cytidine aminohydrolase | H2O + H+ + Cytidine ⇌ NH3 + Uridine | cytosol | 3.5.4.5 | TOCE_RS02995 | -
5,10-methylenetetrahydrofolate,NADPH:dUMP C-methyltransferase | 5-10-Methylenetetrahydrofolate + dUMP + FADH2 → FAD + H+ + Tetrahydrofolate + dTMP | cytosol | 2.1.1.148 | - | -
Thymidylate 5'-phosphohydrolase | H2O + dTMP → Phosphate + Thymidine | cytosol | 3.1.3.35, 3.1.3.5 | TOCE_RS11705 | -
ATP:dTMP phosphotransferase | ATP + H+ + dTMP ⇌ ADP + dTDP | cytosol | 2.7.4.12, 2.7.4.13, 2.7.4.9 | TOCE_RS00055 | -
ATP:dTDP phosphotransferase | ATP + dTDP ⇌ ADP + TTP | cytosol | 2.7.4.6 | TOCE_RS08260 | -
UTP:ammonia ligase(ADP-forming) | ATP + NH3 + UTP ⇌ ADP + Phosphate + CTP + 2 H+ | cytosol | 6.3.4.2 | TOCE_RS11010 | -
ATP:dCMP phosphotransferase | ATP + H+ + dCMP ⇌ ADP + dCDP | cytosol | 2.7.4.14, 2.7.4.25 | TOCE_RS05745 | -
2'-Deoxycytidine 5'-monophosphate phosphohydrolase | H2O + dCMP → Phosphate + Deoxycytidine | cytosol | 3.1.3.-, 3.1.3.5 | TOCE_RS11705 | -
Deoxycytidine aminohydrolase | H2O + H+ + Deoxycytidine → NH3 + Deoxyuridine | cytosol | 3.5.4.14, 3.5.4.5 | TOCE_RS02995 | -
dCMP aminohydrolase | H2O + H+ + dCMP → NH3 + dUMP | cytosol | 3.5.4.12 | TOCE_RS10365 | -
Cytidine-5'-monophosphate phosphohydrolase | H2O + CMP → Phosphate + Cytidine | cytosol | 3.1.3.5, 3.1.3.91 | TOCE_RS11705 | -
GTP:cytidine 5'-phosphotransferase | GTP + Cytidine ⇌ GDP + CMP + H+ | cytosol | 2.7.1.-, 2.7.1.48 | TOCE_RS08045 | -
ATP:cytidine 5'-phosphotransferase | ATP + Cytidine ⇌ ADP + CMP + H+ | cytosol | 2.7.1.-, 2.7.1.213, 2.7.1.48 | TOCE_RS08045 | -
UTP:cytidine 5'-phosphotransferase | UTP + Cytidine ⇌ UDP + CMP + H+ | cytosol | 2.7.1.48 | TOCE_RS08045 | -
P1,P4-bis(5'-uridyl)-tetraphosphate uridylohydrolase | H2O + UppppU → UTP + H+ + UMP | cytosol | 3.6.1.17 | TOCE_RS04555 | -
UTP:L-glutamine amido-ligase (ADP-forming) | H2O + ATP + L-Glutamine + UTP → ADP + Phosphate + L-Glutamate + CTP + 2 H+ | cytosol | 6.3.4.2 | TOCE_RS11010 | -
ATP:UDP phosphotransferase | ATP + UDP ⇌ ADP + UTP | cytosol | 2.7.4.6 | TOCE_RS08260 | -
(S)-Dihydroorotate amidohydrolase | H+ + N-Carbamoyl-L-aspartate → H2O + S-Dihydroorotate | cytosol | 3.5.2.3 | - | -
(S)-dihydroorotate:fumarate oxidoreductase | O2 + S-Dihydroorotate → H2O2 + Orotate | cytosol | 1.3.3.1, 1.3.98.1 | - | -
Orotidine-5'-phosphate:diphosphate phospho-alpha-D-ribosyl-transferase | PRPP + Orotate → PPi + H+ + Orotidylic acid | cytosol | 2.4.2.10 | - | -
orotidine-5'-phosphate carboxy-lyase (UMP-forming) | H+ + Orotidylic acid → CO2 + UMP | cytosol | 4.1.1.23 | - | -

Genes: TOCE_RS05745, TOCE_RS08260, TOCE_RS11705, TOCE_RS10005, TOCE_RS10365, TOCE_RS08045, TOCE_RS06160, TOCE_RS00780, TOCE_RS04510, TOCE_RS05715, TOCE_RS05055, TOCE_RS03225, TOCE_RS05060, TOCE_RS10370, TOCE_RS11010, TOCE_RS04555, TOCE_RS03000, TOCE_RS02995, TOCE_RS05835, TOCE_RS06975, TOCE_RS03010, TOCE_RS06135, TOCE_RS00055, TOCE_RS00795